One subsystem of AGORA2 Streptococcus sobrinus TCI 13, a genome-scale metabolic model of Streptococcus sobrinus TCI 13, version 2.01: 4 reactions and 4 genes.

reaction | equation | compartment | EC | gene rule | PMID
Alanyl Aminopeptidase (Cys-Gly) | L-cysteinylglycine + H2O => L-cysteine + Glycine | cytosol | 3.4.11.1, 3.4.11.2, 3.4.11.23, 3.4.13.-, 3.4.13.18 | IYW_RS0102410 or IYW_RS0102335 | -
Gamma-Glutamylcysteine Synthetase | ATP + L-cysteine + L-glutamate => ADP + gamma-L-Glutamyl-L-cysteine + H+ + phosphate | cytosol | 6.3.2.2 | IYW_RS0104555 | -
Glutathione Synthetase | ATP + gamma-L-Glutamyl-L-cysteine + Glycine => ADP + Reduced glutathione + H+ + phosphate | cytosol | 6.3.2.3 | IYW_RS0104555 | -
glutathione disulfide reductase | 2 Reduced glutathione + NADP+ <=> Oxidized glutathione + H+ + NADPH | cytosol | 1.8.1.7 | IYW_RS0105145 | -

Subsystem: Glutathione metabolism